Intracellular demand in an organism or community that the file does not name
Subsystem of EcuniculiEcunIII-L (maureencarey/paradigm), a genome-scale metabolic model of an organism or community that the file does not name. It holds 1 reaction.
The model file names no subsystems; reactions are grouped by the subsystem or pathway that their identifiers have in BiGG, VMH, KEGG or MetaCyc, so a group may be only a fragment of its pathway.

Boundary reactions, cytosol, leaves the system: biomass.